Geobacter metallireducens GS-15 SEED model (ModelSEED/ProjectNotebooks): NAD and NADP cofactor biosynthesis global
Organism: Geobacter metallireducens
10 reactions and 12 genes.

1. ADPribose ribophosphohydrolase, EC 3.6.1.13
   H2O + ADPribose → AMP + ribose-5-phosphate  (cytosol)
   Genes: (peg.1063) or (peg.112)

2. L-aspartate oxidase, EC 1.4.3.16
   O2 + L-Aspartate → H2O2 + H+ + Iminoaspartate  (cytosol)
   Genes: (peg.1567) or (peg.3143)

3. quinolinate synthase, EC 2.5.1.72
   Glycerone-phosphate + Iminoaspartate → 2 H2O + Phosphate + H+ + Quinolinate  (cytosol)
   Genes: peg.3512

4. Nicotinate-nucleotide:pyrophosphate phosphoribosyltransferase, EC 2.4.2.19
   2 H+ + PRPP + Quinolinate → CO2 + PPi + Nicotinate ribonucleotide  (cytosol)
   Genes: peg.1601

5. Nicotinate D-ribonucleotide:pyrophosphate phosphoribosyltransferase, EC 2.4.2.11
   PPi + Nicotinate ribonucleotide ⇌ H+ + PRPP + Niacin  (cytosol)
   Genes: peg.2814

6. ATP:nicotinamide-nucleotide adenylyltransferase, EC 2.7.7.1
   ATP + Nicotinate ribonucleotide ⇌ PPi + Deamido-NAD  (cytosol)
   Genes: peg.2434

7. Deamino-NAD+:ammonia ligase (AMP-forming), EC 6.3.1.5
   ATP + NH3 + Deamido-NAD → NAD + PPi + AMP  (cytosol)
   Genes: peg.3032

8. Deamido-NAD+:L-glutamine amido-ligase (AMP-forming), EC 6.3.5.1
   H2O + ATP + L-Glutamine + Deamido-NAD → NAD + PPi + AMP + L-Glutamate  (cytosol)
   Genes: peg.3033

9. ATP:NAD+ 2'-phosphotransferase, EC 2.7.1.23
   ATP + NAD ⇌ NADP + ADP  (cytosol)
   Genes: peg.1016

10. Nicotinamide amidohydrolase, EC 3.5.1.19
   H2O + Nicotinamide → NH3 + Niacin  (cytosol)
   Genes: peg.2815

Genes: peg.2814, peg.1063, peg.112, peg.3512, peg.1601, peg.3032, peg.1567, peg.3143, peg.1016, peg.2434, peg.3033, peg.2815